NT5042 (franciscozorrilla/melanie_screen_GEMs): Citric Acid Cycle
Organism: an organism or community that the file does not name
5 reactions and 8 genes.
The model file names no subsystems; reactions are grouped by the subsystem or pathway that their identifiers have in BiGG, VMH, KEGG or MetaCyc, so a group may be only a fragment of its pathway.

reaction | equation | compartment | EC | gene rule | PMID
2-Oxogluterate dehydrogenase | 2-Oxoglutarate + Coenzyme A + Nicotinamide adenine dinucleotide -> CO2 + Nicotinamide adenine dinucleotide - reduced + Succinyl-CoA | cytosol | 2.3.1.61 | NC_011352_1_27 or NC_014334_2_1176 | -
Succinyl-CoA synthetase (ADP-forming) | ATP + Coenzyme A + Succinate <-> ADP + Phosphate + Succinyl-CoA | cytosol | 6.2.1.5 | - | -
Citrate lyase | Citrate -> Acetate + Oxaloacetate | cytosol | 4.1.3.6 | NC_014334_2_1691 or NC_014334_2_1692 or NC_014334_2_1693 or NC_014334_2_1694 or (NC_014334_2_1692 and NC_014334_2_1693) or (NC_014334_2_1692 and NC_014334_2_1694) or (NC_014334_2_1693 and NC_014334_2_1694) or (NC_014334_2_1692 and NC_014334_2_1693 and NC_014334_2_1694) | -
Malate dehydrogenase | L-Malate + Nicotinamide adenine dinucleotide <-> H+ + Nicotinamide adenine dinucleotide - reduced + Oxaloacetate | cytosol | 1.1.1.37 | NC_014334_2_520 | -
Fumarase | Fumarate + H2O <-> L-Malate | cytosol | 4.2.1.2 | NC_014334_2_2173 | -